ModelinRefCondition_pgp181_9_c (bgoli/cbmpy-dev): Riboflavin metabolism
Organism: an organism or community that the file does not name
3 reactions.
The model file names no subsystems; reactions are grouped by the subsystem or pathway that their identifiers have in BiGG, VMH, KEGG or MetaCyc, so a group may be only a fragment of its pathway.

- H2O + FMN => Phosphate + Riboflavin in the cytosol. acid phosphatase (FMN) (EC 3.1.3.102, 3.1.3.2), no gene assigned.
- 3 H2O + GTP => 2 H+ + Diphosphate + Formate + 2,5-Diamino-6-hydroxy-4-(5'-phosphoribosylamino)-pyrimidine in the cytosol. GTP cyclohydrolase II, no gene assigned.
- H+ + H2O + 2,5-Diamino-6-hydroxy-4-(5'-phosphoribosylamino)-pyrimidine => Ammonium + 5-Amino-6-(5'-phosphoribosylamino)uracil in the cytosol. diaminohydroxyphosphoribosylaminopyrimidine deaminase, no gene assigned.